GCA_900200035.1 (dienerlab/2026_strain_course): nicotine degradation I (pyridine pathway)
Organism: an organism or community that the file does not name
6 reactions and 18 genes.

1. 2-Oxoglutaramate amidohydrolase (rxn00200_c0), EC 3.5.1.3, 3.5.1.111
   H2O + 2-Oxoglutaramate => NH3 + 2-Oxoglutarate  (cytosol)
   Genes: FZTC01000015_1_11

2. beta-alanine:2-oxoglutarate aminotransferase (rxn00657_c0), EC 2.6.1.19
   2-Oxoglutarate + beta-Alanine <=> L-Glutamate + 3-Oxopropanoate  (cytosol)
   Genes: FZTC01000015_1_513 or FZTC01000019_1_286 or FZTC01000034_1_237 or FZTC01000052_1_95

3. 4-Aminobutanoate:2-oxoglutarate aminotransferase (rxn01204_c0), EC 2.6.1.19
   2-Oxoglutarate + GABA <=> L-Glutamate + 4-Oxobutanoate  (cytosol)
   Genes: FZTC01000015_1_513 or FZTC01000019_1_286 or FZTC01000034_1_237 or FZTC01000052_1_95

4. Succinate-semialdehyde:NADP+ oxidoreductase (rxn00509_c0), EC 1.2.1.79
   H2O + NADP + 4-Oxobutanoate => 2 H+ + NADPH + Succinate  (cytosol)
   Genes: FZTC01000010_1_132 or FZTC01000010_1_88 or FZTC01000012_1_65 or FZTC01000014_1_61 or FZTC01000014_1_76 or FZTC01000015_1_42 or FZTC01000015_1_516 or FZTC01000017_1_115 or FZTC01000019_1_121 or FZTC01000019_1_164 or FZTC01000019_1_171 or FZTC01000019_1_464 or FZTC01000019_1_53

5. 2-Oxosuccinamate amidohydrolase (rxn00254_c0), EC 3.5.1.3, 3.5.1.111
   H2O + 2-Oxosuccinamate => NH3 + Oxaloacetate  (cytosol)
   Genes: FZTC01000015_1_11

6. Monoamide of a dicarboxylic acid amidohydrolase (rxn06489_c0), EC 3.5.1.3, 3.5.1.111
   H2O + Monoamide of a dicarboxylic acid <=> NH3 + Dicarboxylate  (cytosol)
   Genes: FZTC01000015_1_11